One subsystem of Path2Models BMID000000141786, a genome-scale metabolic model of Streptococcus macedonicus (strain ACA-DC 198): 4 reactions and 5 genes.
The model assigns no subsystems; reactions are grouped by the KEGG pathway of their KEGG reaction, so a group may be only a fragment of its pathway. Arrows are two-way because the pipeline did not curate directions.

reaction | equation | compartment | EC | gene rule | PMID
dTDP-6-deoxy-L-talose:NADP+ 4-oxidoreductase | H(+) + dTDP-4-dehydro-6-deoxy-L-mannose(2-) + NADPH <=> NADP(+) + dTDP-6-deoxy-beta-L-mannose | intracellular | 1.1.1.133, 1.1.1.134 | SMA_0875 or SMA_1318 | -
dTDP-4-dehydro-6-deoxy-D-glucose 3,5-epimerase | dTDP-4-dehydro-6-deoxy-L-mannose(2-) <=> dTDP-4-dehydro-6-deoxy-alpha-D-glucose | intracellular | 5.1.3.13 | SMA_0763 | -
dTDPglucose 4,6-hydro-lyase | H2O + dTDP-4-dehydro-6-deoxy-alpha-D-glucose <=> dTDP-alpha-D-glucose | intracellular | 4.2.1.46 | SMA_0764 | -
dTTP:alpha-D-glucose-1-phosphate thymidylyltransferase | H(+) + diphosphate(3-) + dTDP-alpha-D-glucose <=> H(+) + dTTP(3-) + alpha-D-glucose 1-phosphate(2-) | intracellular | 2.7.7.24, 2.7.7.33 | SMA_0762 | -

Genes: SMA_0875, SMA_1318, SMA_0763, SMA_0764, SMA_0762

Subsystem: Polyketide sugar unit biosynthesis